Metabolic pathways - Burkholderia pseudomallei 1026b (part 1 of 11)
KEGG pathway bpz01100
Organism: Burkholderia pseudomallei 1026b (Prokaryotes > Bacteria > Betaproteobacteria > Burkholderia)
Derived from the reference map by orthology, which does not show that the pathway is active here.
Only part of this genome's gene assignments is listed here.
Class: Pathway map

Fatty acid biosynthesis, elongation (module M00083, complete in this genome)
1) Acetyl-[acyl-carrier protein] + Malonyl-[acyl-carrier protein] <=> Acetoacetyl-[acp]. Acetyl-[acyl-carrier protein] + Malonyl-[acyl-carrier protein] <=> Acetoacetyl-[acp] + CO2 + Acyl-carrier protein (R04355, EC 2.3.1.179). Catalysed by 3-oxoacyl-[acyl-carrier-protein] synthase II: fabF (BP1026B_I0880).
2) Acetoacetyl-[acp] <=> (3R)-3-Hydroxybutanoyl-[acyl-carrier protein]. (3R)-3-Hydroxybutanoyl-[acyl-carrier protein] + NADP+ <=> Acetoacetyl-[acp] + NADPH + H+ (R04533, EC 1.1.1.100). Catalysed by 3-oxoacyl-[acyl-carrier protein] reductase: BP1026B_I0876, BP1026B_I2389, fabG (BP1026B_I2520), BP1026B_II0950, BP1026B_II1332.
3) (3R)-3-Hydroxybutanoyl-[acyl-carrier protein] <=> But-2-enoyl-[acyl-carrier protein]. (3R)-3-Hydroxybutanoyl-[acyl-carrier protein] <=> But-2-enoyl-[acyl-carrier protein] + H2O (R04428, EC 4.2.1.59). Catalysed by 3-hydroxyacyl-[acyl-carrier-protein] dehydratase: fabZ (BP1026B_I1247).
4) But-2-enoyl-[acyl-carrier protein] <=> Butyryl-[acp]. Butyryl-[acp] + NAD+ <=> But-2-enoyl-[acyl-carrier protein] + NADH + H+ (R04429, EC 1.3.1.9). Catalysed by enoyl-[acyl-carrier protein] reductase I: fabI (BP1026B_I1187), BP1026B_II0795; enoyl-[acyl-carrier protein] reductase / trans-2-enoyl-CoA reductase (NAD+): BP1026B_I1988. Alternatively: Butyryl-[acp] + NADP+ <=> But-2-enoyl-[acyl-carrier protein] + NADPH + H+ (R04430, EC 1.3.1.10). Catalysed by enoyl-[acyl-carrier protein] reductase I: fabI, BP1026B_II0795.
5) Butyryl-[acp] + Malonyl-[acyl-carrier protein] <=> 3-Oxohexanoyl-[acp]. Butyryl-[acp] + Malonyl-[acyl-carrier protein] <=> 3-Oxohexanoyl-[acp] + CO2 + Acyl-carrier protein (R04952, EC 2.3.1.179). Catalysed by 3-oxoacyl-[acyl-carrier-protein] synthase II: fabF.
6) 3-Oxohexanoyl-[acp] <=> (3R)-3-Hydroxyhexanoyl-[acyl-carrier protein]. (3R)-3-Hydroxyhexanoyl-[acyl-carrier protein] + NADP+ <=> 3-Oxohexanoyl-[acp] + NADPH + H+ (R04953, EC 1.1.1.100). Catalysed by 3-oxoacyl-[acyl-carrier protein] reductase: BP1026B_I0876, BP1026B_I2389, fabG, BP1026B_II0950, BP1026B_II1332.
7) (3R)-3-Hydroxyhexanoyl-[acyl-carrier protein] <=> trans-Hex-2-enoyl-[acp]. (3R)-3-Hydroxyhexanoyl-[acyl-carrier protein] <=> trans-Hex-2-enoyl-[acp] + H2O (R04954, EC 4.2.1.59). Catalysed by 3-hydroxyacyl-[acyl-carrier-protein] dehydratase: fabZ.
8) trans-Hex-2-enoyl-[acp] <=> Hexanoyl-[acp]. Hexanoyl-[acp] + NAD+ <=> trans-Hex-2-enoyl-[acp] + NADH + H+ (R04955, EC 1.3.1.9). Catalysed by enoyl-[acyl-carrier protein] reductase I: fabI, BP1026B_II0795; enoyl-[acyl-carrier protein] reductase / trans-2-enoyl-CoA reductase (NAD+): BP1026B_I1988. Alternatively: Hexanoyl-[acp] + NADP+ <=> trans-Hex-2-enoyl-[acp] + NADPH + H+ (R04956, EC 1.3.1.10). Catalysed by enoyl-[acyl-carrier protein] reductase I: fabI, BP1026B_II0795.
9) Hexanoyl-[acp] + Malonyl-[acyl-carrier protein] <=> 3-Oxooctanoyl-[acp]. Hexanoyl-[acp] + Malonyl-[acyl-carrier protein] <=> 3-Oxooctanoyl-[acp] + CO2 + Acyl-carrier protein (R04957, EC 2.3.1.179). Catalysed by 3-oxoacyl-[acyl-carrier-protein] synthase II: fabF.
10) 3-Oxooctanoyl-[acp] <=> (3R)-3-Hydroxyoctanoyl-[acyl-carrier protein]. (3R)-3-Hydroxyoctanoyl-[acyl-carrier protein] + NADP+ <=> 3-Oxooctanoyl-[acp] + NADPH + H+ (R04536, EC 1.1.1.100). Catalysed by 3-oxoacyl-[acyl-carrier protein] reductase: BP1026B_I0876, BP1026B_I2389, fabG, BP1026B_II0950, BP1026B_II1332.
11) (3R)-3-Hydroxyoctanoyl-[acyl-carrier protein] <=> trans-Oct-2-enoyl-[acp]. (3R)-3-Hydroxyoctanoyl-[acyl-carrier protein] <=> trans-Oct-2-enoyl-[acp] + H2O (R04537, EC 4.2.1.59). Catalysed by 3-hydroxyacyl-[acyl-carrier-protein] dehydratase: fabZ.
12) trans-Oct-2-enoyl-[acp] <=> Octanoyl-[acp]. Octanoyl-[acp] + NAD+ <=> trans-Oct-2-enoyl-[acp] + NADH + H+ (R04958, EC 1.3.1.9). Catalysed by enoyl-[acyl-carrier protein] reductase I: fabI, BP1026B_II0795; enoyl-[acyl-carrier protein] reductase / trans-2-enoyl-CoA reductase (NAD+): BP1026B_I1988. Alternatively: Octanoyl-[acp] + NADP+ <=> trans-Oct-2-enoyl-[acp] + NADPH + H+ (R04959, EC 1.3.1.10). Catalysed by enoyl-[acyl-carrier protein] reductase I: fabI, BP1026B_II0795.
13) Octanoyl-[acp] + Malonyl-[acyl-carrier protein] <=> 3-Oxodecanoyl-[acp]. Octanoyl-[acp] + Malonyl-[acyl-carrier protein] <=> 3-Oxodecanoyl-[acp] + CO2 + Acyl-carrier protein (R04960, EC 2.3.1.179). Catalysed by 3-oxoacyl-[acyl-carrier-protein] synthase II: fabF.
14) 3-Oxodecanoyl-[acp] <=> (3R)-3-Hydroxydecanoyl-[acyl-carrier protein]. (3R)-3-Hydroxydecanoyl-[acyl-carrier protein] + NADP+ <=> 3-Oxodecanoyl-[acp] + NADPH (R04534, EC 1.1.1.100). Catalysed by 3-oxoacyl-[acyl-carrier protein] reductase: BP1026B_I0876, BP1026B_I2389, fabG, BP1026B_II0950, BP1026B_II1332.
15) (3R)-3-Hydroxydecanoyl-[acyl-carrier protein] <=> trans-Dec-2-enoyl-[acp]. (3R)-3-Hydroxydecanoyl-[acyl-carrier protein] <=> trans-Dec-2-enoyl-[acp] + H2O (R04535, EC 4.2.1.59). Catalysed by 3-hydroxyacyl-[acyl-carrier-protein] dehydratase: fabZ.
16) trans-Dec-2-enoyl-[acp] <=> Decanoyl-[acp]. Decanoyl-[acp] + NAD+ <=> trans-Dec-2-enoyl-[acp] + NADH + H+ (R04961, EC 1.3.1.9). Catalysed by enoyl-[acyl-carrier protein] reductase I: fabI, BP1026B_II0795; enoyl-[acyl-carrier protein] reductase / trans-2-enoyl-CoA reductase (NAD+): BP1026B_I1988. Alternatively: Decanoyl-[acp] + NADP+ <=> trans-Dec-2-enoyl-[acp] + NADPH + H+ (R04962, EC 1.3.1.10). Catalysed by enoyl-[acyl-carrier protein] reductase I: fabI, BP1026B_II0795.
17) Decanoyl-[acp] + Malonyl-[acyl-carrier protein] <=> 3-Oxododecanoyl-[acp]. Decanoyl-[acp] + Malonyl-[acyl-carrier protein] <=> 3-Oxododecanoyl-[acp] + CO2 + Acyl-carrier protein (R04963, EC 2.3.1.179). Catalysed by 3-oxoacyl-[acyl-carrier-protein] synthase II: fabF.
18) 3-Oxododecanoyl-[acp] <=> (3R)-3-Hydroxydodecanoyl-[acyl-carrier protein]. (3R)-3-Hydroxydodecanoyl-[acyl-carrier protein] + NADP+ <=> 3-Oxododecanoyl-[acp] + NADPH + H+ (R04964, EC 1.1.1.100). Catalysed by 3-oxoacyl-[acyl-carrier protein] reductase: BP1026B_I0876, BP1026B_I2389, fabG, BP1026B_II0950, BP1026B_II1332.
19) (3R)-3-Hydroxydodecanoyl-[acyl-carrier protein] <=> trans-Dodec-2-enoyl-[acp]. (3R)-3-Hydroxydodecanoyl-[acyl-carrier protein] <=> trans-Dodec-2-enoyl-[acp] + H2O (R04965, EC 4.2.1.59). Catalysed by 3-hydroxyacyl-[acyl-carrier-protein] dehydratase: fabZ.
20) trans-Dodec-2-enoyl-[acp] <=> Dodecanoyl-[acyl-carrier protein]. Dodecanoyl-[acyl-carrier protein] + NAD+ <=> trans-Dodec-2-enoyl-[acp] + NADH + H+ (R04724, EC 1.3.1.9). Catalysed by enoyl-[acyl-carrier protein] reductase I: fabI, BP1026B_II0795; enoyl-[acyl-carrier protein] reductase / trans-2-enoyl-CoA reductase (NAD+): BP1026B_I1988. Alternatively: Dodecanoyl-[acyl-carrier protein] + NADP+ <=> trans-Dodec-2-enoyl-[acp] + NADPH + H+ (R04725, EC 1.3.1.10). Catalysed by enoyl-[acyl-carrier protein] reductase I: fabI, BP1026B_II0795.
21) Dodecanoyl-[acyl-carrier protein] + Malonyl-[acyl-carrier protein] <=> 3-Oxotetradecanoyl-[acp]. Dodecanoyl-[acyl-carrier protein] + Malonyl-[acyl-carrier protein] <=> 3-Oxotetradecanoyl-[acp] + CO2 + Acyl-carrier protein (R04726, EC 2.3.1.179). Catalysed by 3-oxoacyl-[acyl-carrier-protein] synthase II: fabF.
22) 3-Oxotetradecanoyl-[acp] <=> (3R)-3-Hydroxytetradecanoyl-[acyl-carrier protein]. (3R)-3-Hydroxytetradecanoyl-[acyl-carrier protein] + NADP+ <=> 3-Oxotetradecanoyl-[acp] + NADPH + H+ (R04566, EC 1.1.1.100). Catalysed by 3-oxoacyl-[acyl-carrier protein] reductase: BP1026B_I0876, BP1026B_I2389, fabG, BP1026B_II0950, BP1026B_II1332.
23) (3R)-3-Hydroxytetradecanoyl-[acyl-carrier protein] <=> trans-Tetradec-2-enoyl-[acp]. (3R)-3-Hydroxytetradecanoyl-[acyl-carrier protein] <=> trans-Tetradec-2-enoyl-[acp] + H2O (R04568, EC 4.2.1.59). Catalysed by 3-hydroxyacyl-[acyl-carrier-protein] dehydratase: fabZ.
24) trans-Tetradec-2-enoyl-[acp] <=> Tetradecanoyl-[acp]. Tetradecanoyl-[acp] + NAD+ <=> trans-Tetradec-2-enoyl-[acp] + NADH + H+ (R04966, EC 1.3.1.9). Catalysed by enoyl-[acyl-carrier protein] reductase I: fabI, BP1026B_II0795; enoyl-[acyl-carrier protein] reductase / trans-2-enoyl-CoA reductase (NAD+): BP1026B_I1988. Alternatively: Tetradecanoyl-[acp] + NADP+ <=> trans-Tetradec-2-enoyl-[acp] + NADPH + H+ (R04967, EC 1.3.1.10). Catalysed by enoyl-[acyl-carrier protein] reductase I: fabI, BP1026B_II0795.
25) Tetradecanoyl-[acp] + Malonyl-[acyl-carrier protein] <=> 3-Oxohexadecanoyl-[acp]. Tetradecanoyl-[acp] + Malonyl-[acyl-carrier protein] <=> 3-Oxohexadecanoyl-[acp] + CO2 + Acyl-carrier protein (R04968, EC 2.3.1.179). Catalysed by 3-oxoacyl-[acyl-carrier-protein] synthase II: fabF.
26) 3-Oxohexadecanoyl-[acp] <=> (3R)-3-Hydroxypalmitoyl-[acyl-carrier protein]. (3R)-3-Hydroxypalmitoyl-[acyl-carrier protein] + NADP+ <=> 3-Oxohexadecanoyl-[acp] + NADPH + H+ (R04543, EC 1.1.1.100). Catalysed by 3-oxoacyl-[acyl-carrier protein] reductase: BP1026B_I0876, BP1026B_I2389, fabG, BP1026B_II0950, BP1026B_II1332.
27) (3R)-3-Hydroxypalmitoyl-[acyl-carrier protein] <=> trans-Hexadec-2-enoyl-[acp]. (3R)-3-Hydroxypalmitoyl-[acyl-carrier protein] <=> trans-Hexadec-2-enoyl-[acp] + H2O (R04544, EC 4.2.1.59). Catalysed by 3-hydroxyacyl-[acyl-carrier-protein] dehydratase: fabZ.
28) trans-Hexadec-2-enoyl-[acp] <=> Hexadecanoyl-[acp]. Hexadecanoyl-[acp] + NAD+ <=> trans-Hexadec-2-enoyl-[acp] + NADH + H+ (R04969, EC 1.3.1.9). Catalysed by enoyl-[acyl-carrier protein] reductase I: fabI, BP1026B_II0795; enoyl-[acyl-carrier protein] reductase / trans-2-enoyl-CoA reductase (NAD+): BP1026B_I1988. Alternatively: Hexadecanoyl-[acp] + NADP+ <=> trans-Hexadec-2-enoyl-[acp] + NADPH + H+ (R04970, EC 1.3.1.10). Catalysed by enoyl-[acyl-carrier protein] reductase I: fabI, BP1026B_II0795.

beta-Oxidation (module M00087, complete in this genome)
1) Palmitoyl-CoA <=> trans-Hexadec-2-enoyl-CoA. Palmitoyl-CoA + FAD <=> trans-Hexadec-2-enoyl-CoA + FADH2 (R01279, EC 1.3.8.7, 1.3.8.8). Catalysed by acyl-CoA dehydrogenase: BP1026B_I2321, BP1026B_I2916, BP1026B_I3021, BP1026B_II1989, BP1026B_II2183; long-chain-acyl-CoA dehydrogenase: BP1026B_I0063.
2) trans-Hexadec-2-enoyl-CoA <=> (S)-3-Hydroxyhexadecanoyl-CoA. (S)-3-Hydroxyhexadecanoyl-CoA <=> trans-Hexadec-2-enoyl-CoA + H2O (R04738, EC 4.2.1.17). Catalysed by enoyl-CoA hydratase: paaF (BP1026B_I0261); 3-hydroxyacyl-CoA dehydrogenase / enoyl-CoA hydratase / 3-hydroxybutyryl-CoA epimerase: BP1026B_I0065.
3) (S)-3-Hydroxyhexadecanoyl-CoA <=> 3-Oxopalmitoyl-CoA. (S)-3-Hydroxyhexadecanoyl-CoA + NAD+ <=> 3-Oxopalmitoyl-CoA + NADH + H+ (R04737, EC 1.1.1.35). Catalysed by 3-hydroxyacyl-CoA dehydrogenase / enoyl-CoA hydratase / 3-hydroxybutyryl-CoA epimerase: BP1026B_I0065; 3-hydroxyacyl-CoA dehydrogenase: BP1026B_I1359, BP1026B_I2876, BP1026B_I3087.
4) 3-Oxopalmitoyl-CoA <=> Tetradecanoyl-CoA + Acetyl-CoA. Tetradecanoyl-CoA + Acetyl-CoA <=> CoA + 3-Oxopalmitoyl-CoA (R03991, EC 2.3.1.16). Catalysed by acetyl-CoA acyltransferase: BP1026B_I1361, BP1026B_I2875.
5) Tetradecanoyl-CoA <=> trans-Tetradec-2-enoyl-CoA. Tetradecanoyl-CoA + FAD <=> trans-Tetradec-2-enoyl-CoA + FADH2 (R03990, EC 1.3.8.7, 1.3.8.8). Catalysed by acyl-CoA dehydrogenase: BP1026B_I2321, BP1026B_I2916, BP1026B_I3021, BP1026B_II1989, BP1026B_II2183; long-chain-acyl-CoA dehydrogenase: BP1026B_I0063.
6) trans-Tetradec-2-enoyl-CoA <=> (S)-3-Hydroxytetradecanoyl-CoA. (S)-3-Hydroxytetradecanoyl-CoA <=> trans-Tetradec-2-enoyl-CoA + H2O (R04740, EC 4.2.1.17). Catalysed by enoyl-CoA hydratase: paaF; 3-hydroxyacyl-CoA dehydrogenase / enoyl-CoA hydratase / 3-hydroxybutyryl-CoA epimerase: BP1026B_I0065.
7) (S)-3-Hydroxytetradecanoyl-CoA <=> 3-Oxotetradecanoyl-CoA. (S)-3-Hydroxytetradecanoyl-CoA + NAD+ <=> 3-Oxotetradecanoyl-CoA + NADH (R04739, EC 1.1.1.35). Catalysed by 3-hydroxyacyl-CoA dehydrogenase / enoyl-CoA hydratase / 3-hydroxybutyryl-CoA epimerase: BP1026B_I0065; 3-hydroxyacyl-CoA dehydrogenase: BP1026B_I1359, BP1026B_I2876, BP1026B_I3087.
8) 3-Oxotetradecanoyl-CoA <=> Lauroyl-CoA + Acetyl-CoA. Lauroyl-CoA + Acetyl-CoA <=> CoA + 3-Oxotetradecanoyl-CoA (R03858, EC 2.3.1.16). Catalysed by acetyl-CoA acyltransferase: BP1026B_I1361, BP1026B_I2875.
9) Lauroyl-CoA <=> 2-trans-Dodecenoyl-CoA. Lauroyl-CoA + FAD <=> 2-trans-Dodecenoyl-CoA + FADH2 (R03857, EC 1.3.8.7, 1.3.8.8). Catalysed by acyl-CoA dehydrogenase: BP1026B_I2321, BP1026B_I2916, BP1026B_I3021, BP1026B_II1989, BP1026B_II2183; long-chain-acyl-CoA dehydrogenase: BP1026B_I0063.
10) 2-trans-Dodecenoyl-CoA <=> (S)-3-Hydroxydodecanoyl-CoA. (S)-3-Hydroxydodecanoyl-CoA <=> 2-trans-Dodecenoyl-CoA + H2O (R04170, EC 4.2.1.17). Catalysed by enoyl-CoA hydratase: paaF; 3-hydroxyacyl-CoA dehydrogenase / enoyl-CoA hydratase / 3-hydroxybutyryl-CoA epimerase: BP1026B_I0065.
11) (S)-3-Hydroxydodecanoyl-CoA <=> 3-Oxododecanoyl-CoA. (S)-3-Hydroxydodecanoyl-CoA + NAD+ <=> 3-Oxododecanoyl-CoA + NADH + H+ (R04741, EC 1.1.1.35). Catalysed by 3-hydroxyacyl-CoA dehydrogenase / enoyl-CoA hydratase / 3-hydroxybutyryl-CoA epimerase: BP1026B_I0065; 3-hydroxyacyl-CoA dehydrogenase: BP1026B_I1359, BP1026B_I2876, BP1026B_I3087.
12) 3-Oxododecanoyl-CoA <=> Decanoyl-CoA + Acetyl-CoA. Decanoyl-CoA + Acetyl-CoA <=> CoA + 3-Oxododecanoyl-CoA (R04742, EC 2.3.1.16). Catalysed by acetyl-CoA acyltransferase: BP1026B_I1361, BP1026B_I2875.
13) Decanoyl-CoA <=> trans-Dec-2-enoyl-CoA. Decanoyl-CoA + FAD <=> trans-Dec-2-enoyl-CoA + FADH2 (R04754, EC 1.3.8.7, 1.3.8.8). Catalysed by acyl-CoA dehydrogenase: BP1026B_I2321, BP1026B_I2916, BP1026B_I3021, BP1026B_II1989, BP1026B_II2183; long-chain-acyl-CoA dehydrogenase: BP1026B_I0063.
14) trans-Dec-2-enoyl-CoA <=> (S)-Hydroxydecanoyl-CoA. (S)-Hydroxydecanoyl-CoA <=> trans-Dec-2-enoyl-CoA + H2O (R04744, EC 4.2.1.17). Catalysed by enoyl-CoA hydratase: paaF; 3-hydroxyacyl-CoA dehydrogenase / enoyl-CoA hydratase / 3-hydroxybutyryl-CoA epimerase: BP1026B_I0065.
15) (S)-Hydroxydecanoyl-CoA <=> 3-Oxodecanoyl-CoA. (S)-Hydroxydecanoyl-CoA + NAD+ <=> 3-Oxodecanoyl-CoA + NADH + H+ (R04743, EC 1.1.1.35). Catalysed by 3-hydroxyacyl-CoA dehydrogenase: BP1026B_I1359, BP1026B_I2876, BP1026B_I3087.
16) 3-Oxodecanoyl-CoA <=> Octanoyl-CoA + Acetyl-CoA. Octanoyl-CoA + Acetyl-CoA <=> CoA + 3-Oxodecanoyl-CoA (R03778, EC 2.3.1.16). Catalysed by acetyl-CoA acyltransferase: BP1026B_I1361, BP1026B_I2875.
17) Octanoyl-CoA <=> trans-Oct-2-enoyl-CoA. Octanoyl-CoA + FAD <=> trans-Oct-2-enoyl-CoA + FADH2 (R03777, EC 1.3.8.7, 1.3.8.8). Catalysed by acyl-CoA dehydrogenase: BP1026B_I2321, BP1026B_I2916, BP1026B_I3021, BP1026B_II1989, BP1026B_II2183; long-chain-acyl-CoA dehydrogenase: BP1026B_I0063.
18) trans-Oct-2-enoyl-CoA <=> (S)-3-Hydroxyoctanoyl-CoA. (S)-3-Hydroxyoctanoyl-CoA <=> trans-Oct-2-enoyl-CoA + H2O (R04746, EC 4.2.1.17). Catalysed by enoyl-CoA hydratase: paaF; 3-hydroxyacyl-CoA dehydrogenase / enoyl-CoA hydratase / 3-hydroxybutyryl-CoA epimerase: BP1026B_I0065.
19) (S)-3-Hydroxyoctanoyl-CoA <=> 3-Oxooctanoyl-CoA. (S)-3-Hydroxyoctanoyl-CoA + NAD+ <=> 3-Oxooctanoyl-CoA + NADH + H+ (R04745, EC 1.1.1.35). Catalysed by 3-hydroxyacyl-CoA dehydrogenase / enoyl-CoA hydratase / 3-hydroxybutyryl-CoA epimerase: BP1026B_I0065; 3-hydroxyacyl-CoA dehydrogenase: BP1026B_I1359, BP1026B_I2876, BP1026B_I3087.
20) 3-Oxooctanoyl-CoA <=> Hexanoyl-CoA + Acetyl-CoA. Hexanoyl-CoA + Acetyl-CoA <=> CoA + 3-Oxooctanoyl-CoA (R04747, EC 2.3.1.16). Catalysed by acetyl-CoA acyltransferase: BP1026B_I1361, BP1026B_I2875.
21) Hexanoyl-CoA <=> trans-Hex-2-enoyl-CoA. Hexanoyl-CoA + FAD <=> trans-Hex-2-enoyl-CoA + FADH2 (R04751, EC 1.3.8.7, 1.3.8.8). Catalysed by acyl-CoA dehydrogenase: BP1026B_I2321, BP1026B_I2916, BP1026B_I3021, BP1026B_II1989, BP1026B_II2183; long-chain-acyl-CoA dehydrogenase: BP1026B_I0063.
22) trans-Hex-2-enoyl-CoA <=> (S)-Hydroxyhexanoyl-CoA. (S)-Hydroxyhexanoyl-CoA <=> trans-Hex-2-enoyl-CoA + H2O (R04749, EC 4.2.1.17). Catalysed by enoyl-CoA hydratase: paaF; 3-hydroxyacyl-CoA dehydrogenase / enoyl-CoA hydratase / 3-hydroxybutyryl-CoA epimerase: BP1026B_I0065.
23) (S)-Hydroxyhexanoyl-CoA <=> 3-Oxohexanoyl-CoA. (S)-Hydroxyhexanoyl-CoA + NAD+ <=> 3-Oxohexanoyl-CoA + NADH + H+ (R04748, EC 1.1.1.35). Catalysed by 3-hydroxyacyl-CoA dehydrogenase / enoyl-CoA hydratase / 3-hydroxybutyryl-CoA epimerase: BP1026B_I0065; 3-hydroxyacyl-CoA dehydrogenase: BP1026B_I1359, BP1026B_I2876, BP1026B_I3087.
24) 3-Oxohexanoyl-CoA <=> Butanoyl-CoA + Acetyl-CoA. Acetyl-CoA + Butanoyl-CoA <=> CoA + 3-Oxohexanoyl-CoA (R01177, EC 2.3.1.16, 2.3.1.9). Catalysed by acetyl-CoA C-acetyltransferase: BP1026B_I0064, BP1026B_I1361, phbA (BP1026B_I1470), BP1026B_I1476, BP1026B_I3135; acetyl-CoA acyltransferase: BP1026B_I1361, BP1026B_I2875.
25) Butanoyl-CoA <=> Crotonoyl-CoA. Butanoyl-CoA + FAD <=> FADH2 + Crotonoyl-CoA (R01175, EC 1.3.8.7). Catalysed by acyl-CoA dehydrogenase: BP1026B_I2321, BP1026B_I2916, BP1026B_I3021, BP1026B_II1989, BP1026B_II2183.
26) Crotonoyl-CoA <=> (S)-3-Hydroxybutanoyl-CoA. (S)-3-Hydroxybutanoyl-CoA <=> Crotonoyl-CoA + H2O (R03026, EC 4.2.1.17). Catalysed by enoyl-CoA hydratase: paaF; 3-hydroxyacyl-CoA dehydrogenase / enoyl-CoA hydratase / 3-hydroxybutyryl-CoA epimerase: BP1026B_I0065.
27) (S)-3-Hydroxybutanoyl-CoA <=> Acetoacetyl-CoA. (S)-3-Hydroxybutanoyl-CoA + NAD+ <=> Acetoacetyl-CoA + NADH + H+ (R01975, EC 1.1.1.35). Catalysed by 3-hydroxyacyl-CoA dehydrogenase / enoyl-CoA hydratase / 3-hydroxybutyryl-CoA epimerase: BP1026B_I0065; 3-hydroxyacyl-CoA dehydrogenase: BP1026B_I1359, BP1026B_I2876, BP1026B_I3087.
28) Acetoacetyl-CoA <=> Acetyl-CoA. 2 Acetyl-CoA <=> CoA + Acetoacetyl-CoA (R00238, EC 2.3.1.16, 2.3.1.9). Catalysed by acetyl-CoA C-acetyltransferase: BP1026B_I0064, BP1026B_I1361, phbA, BP1026B_I1476, BP1026B_I3135; acetyl-CoA acyltransferase: BP1026B_I1361, BP1026B_I2875.

Tetrahydrofolate biosynthesis, GTP => THF (module M00126, complete in this genome)
1) GTP <=> Formamidopyrimidine nucleoside triphosphate. GTP + H2O <=> Formamidopyrimidine nucleoside triphosphate (R00428, EC 3.5.4.16). Catalysed by GTP cyclohydrolase IA: folE (BP1026B_II0041), BP1026B_II1324, BP1026B_II1607; GTP cyclohydrolase IB: BP1026B_II1888.
2) Formamidopyrimidine nucleoside triphosphate <=> 2,5-Diaminopyrimidine nucleoside triphosphate. Formamidopyrimidine nucleoside triphosphate + H2O <=> 2,5-Diaminopyrimidine nucleoside triphosphate + Formate (R05046, EC 3.5.4.16). Catalysed by GTP cyclohydrolase IA: folE, BP1026B_II1324, BP1026B_II1607; GTP cyclohydrolase IB: BP1026B_II1888.
3) 2,5-Diaminopyrimidine nucleoside triphosphate <=> 2,5-Diamino-6-(5'-triphosphoryl-3',4'-trihydroxy-2'-oxopentyl)-amino-4-oxopyrimidine (R05048, EC 3.5.4.16). Catalysed by GTP cyclohydrolase IA: folE, BP1026B_II1324, BP1026B_II1607; GTP cyclohydrolase IB: BP1026B_II1888.
4) 2,5-Diamino-6-(5'-triphosphoryl-3',4'-trihydroxy-2'-oxopentyl)-amino-4-oxopyrimidine <=> 7,8-Dihydroneopterin 3'-triphosphate. 7,8-Dihydroneopterin 3'-triphosphate + H2O <=> 2,5-Diamino-6-(5'-triphosphoryl-3',4'-trihydroxy-2'-oxopentyl)-amino-4-oxopyrimidine (R04639, EC 3.5.4.16). Catalysed by GTP cyclohydrolase IA: folE, BP1026B_II1324, BP1026B_II1607; GTP cyclohydrolase IB: BP1026B_II1888.
5) 7,8-Dihydroneopterin 3'-triphosphate <=> Dihydroneopterin phosphate. 7,8-Dihydroneopterin 3'-triphosphate + H2O <=> Dihydroneopterin phosphate + Diphosphate (R04638, EC 3.6.1.67). Catalysed by dihydroneopterin triphosphate diphosphatase: ntpA (BP1026B_I2880).
6) Dihydroneopterin phosphate <=> 7,8-Dihydroneopterin. Reaction R04621.
  Alternative to steps 5-6: 7,8-Dihydroneopterin 3'-triphosphate <=> 7,8-Dihydroneopterin. 7,8-Dihydroneopterin 3'-triphosphate + 3 H2O <=> 7,8-Dihydroneopterin + 3 Orthophosphate (R04620, EC 3.1.3.1). Catalysed by alkaline phosphatase: BP1026B_I3145, BP1026B_I3146.
7) 7,8-Dihydroneopterin <=> 6-(Hydroxymethyl)-7,8-dihydropterin. 7,8-Dihydroneopterin <=> Glycolaldehyde + 6-(Hydroxymethyl)-7,8-dihydropterin (R03504, EC 4.1.2.25). Catalysed by 7,8-dihydroneopterin aldolase/epimerase/oxygenase: BP1026B_I3193, folB (BP1026B_II1454).
8) 6-(Hydroxymethyl)-7,8-dihydropterin <=> 6-Hydroxymethyl-7,8-dihydropterin diphosphate. ATP + 6-(Hydroxymethyl)-7,8-dihydropterin <=> AMP + 6-Hydroxymethyl-7,8-dihydropterin diphosphate (R03503, EC 2.7.6.3). Catalysed by 2-amino-4-hydroxy-6-hydroxymethyldihydropteridine diphosphokinase: BP1026B_I0489.
9) From the product of step 7: 6-(Hydroxymethyl)-7,8-dihydropterin <=> Dihydropteroate. 6-(Hydroxymethyl)-7,8-dihydropterin + 4-Aminobenzoate <=> Dihydropteroate + H2O (R03066, EC 2.5.1.15). Catalysed by dihydropteroate synthase: folP (BP1026B_I2181).
10) From the product of step 8: 6-Hydroxymethyl-7,8-dihydropterin diphosphate <=> Dihydropteroate. 6-Hydroxymethyl-7,8-dihydropterin diphosphate + 4-Aminobenzoate <=> Diphosphate + Dihydropteroate (R03067, EC 2.5.1.15). Catalysed by dihydropteroate synthase: folP.
11) Dihydropteroate <=> Dihydrofolate. ATP + Dihydropteroate + L-Glutamate <=> ADP + Orthophosphate + Dihydrofolate (R02237, EC 6.3.2.12, 6.3.2.17). Catalysed by dihydrofolate synthase / folylpolyglutamate synthase: folC (BP1026B_II1813).
12) Dihydrofolate <=> Tetrahydrofolate. Tetrahydrofolate + NAD+ <=> Dihydrofolate + NADH + H+ (R00936, EC 1.5.1.3). Catalysed by dihydrofolate reductase: BP1026B_I0834. Alternatively: Tetrahydrofolate + NADP+ <=> Dihydrofolate + NADPH + H+ (R00939, EC 1.5.1.3). Catalysed by dihydrofolate reductase: BP1026B_I0834.

Citrate cycle (TCA cycle, Krebs cycle) (module M00009, complete in this genome)
1) Acetyl-CoA + Oxaloacetate <=> Citrate. Citrate + CoA <=> Acetyl-CoA + H2O + Oxaloacetate (R00351, EC 2.3.3.1, 2.3.3.5). Catalysed by citrate synthase: BP1026B_I2656, gltA (BP1026B_II1835); 2-methylcitrate synthase: prpC (BP1026B_II0230).
2) Citrate <=> Isocitrate. Citrate <=> cis-Aconitate + H2O (R01325, EC 4.2.1.3). Catalysed by aconitate hydratase: BP1026B_II1847. Then: Isocitrate <=> cis-Aconitate + H2O (R01900, EC 4.2.1.3). Catalysed by aconitate hydratase: BP1026B_II1847. Alternatively: Citrate <=> Isocitrate (R01324, EC 4.2.1.3). Catalysed by aconitate hydratase: BP1026B_II1847.
3) Isocitrate <=> 2-Oxoglutarate. Isocitrate + NADP+ <=> Oxalosuccinate + NADPH + H+ (R01899, EC 1.1.1.42). Catalysed by isocitrate dehydrogenase: icd (BP1026B_I2646). Then: Oxalosuccinate <=> 2-Oxoglutarate + CO2 (R00268, EC 1.1.1.42). Catalysed by isocitrate dehydrogenase: icd. Alternatively: Isocitrate + NADP+ <=> 2-Oxoglutarate + CO2 + NADPH + H+ (R00267, EC 1.1.1.42). Catalysed by isocitrate dehydrogenase: icd.
4) 2-Oxoglutarate + Enzyme N6-(lipoyl)lysine => [Dihydrolipoyllysine-residue succinyltransferase] S-succinyldihydrolipoyllysine. 2-Oxoglutarate + Thiamin diphosphate <=> 3-Carboxy-1-hydroxypropyl-ThPP + CO2 (R00621, EC 1.2.4.2). Catalysed by 2-oxoglutarate dehydrogenase E1 component: sucA (BP1026B_I1875). Then: 3-Carboxy-1-hydroxypropyl-ThPP + Enzyme N6-(lipoyl)lysine <=> [Dihydrolipoyllysine-residue succinyltransferase] S-succinyldihydrolipoyllysine + Thiamin diphosphate (R03316, EC 1.2.4.2). Catalysed by 2-oxoglutarate dehydrogenase E1 component: sucA. Alternatively: 2-Oxoglutarate + Enzyme N6-(lipoyl)lysine <=> [Dihydrolipoyllysine-residue succinyltransferase] S-succinyldihydrolipoyllysine + CO2 (R01700, EC 1.2.4.2). Catalysed by 2-oxoglutarate dehydrogenase E1 component: sucA.
5) [Dihydrolipoyllysine-residue succinyltransferase] S-succinyldihydrolipoyllysine => Succinyl-CoA + Enzyme N6-(dihydrolipoyl)lysine. Succinyl-CoA + Enzyme N6-(dihydrolipoyl)lysine <=> CoA + [Dihydrolipoyllysine-residue succinyltransferase] S-succinyldihydrolipoyllysine (R02570, EC 2.3.1.61). Catalysed by 2-oxoglutarate dehydrogenase E2 component (dihydrolipoamide succinyltransferase): sucB (BP1026B_I1874).
6) Enzyme N6-(dihydrolipoyl)lysine <=> Enzyme N6-(lipoyl)lysine. Enzyme N6-(dihydrolipoyl)lysine + NAD+ <=> Enzyme N6-(lipoyl)lysine + NADH + H+ (R07618, EC 1.8.1.4). Catalysed by dihydrolipoyl dehydrogenase: BP1026B_I1030, odhL (BP1026B_I1873), lpdV (BP1026B_II2445).
7) Succinyl-CoA <=> Succinate. ATP + Succinate + CoA <=> ADP + Orthophosphate + Succinyl-CoA (R00405, EC 6.2.1.5). Catalysed by succinyl-CoA synthetase alpha subunit: sucD (BP1026B_I2770); succinyl-CoA synthetase beta subunit: sucC (BP1026B_I2771). Alternatively: Succinyl-CoA + Acetate <=> Acetyl-CoA + Succinate (R10343, EC 2.8.3.18). Catalysed by succinyl-CoA:acetate CoA-transferase: BP1026B_II0569.
8) Succinate <=> Fumarate. Quinone + Succinate <=> Hydroquinone + Fumarate (R02164, EC 1.3.5.1). Catalysed by succinate dehydrogenase flavoprotein subunit: sdhA (BP1026B_II1838); succinate dehydrogenase iron-sulfur subunit: sdhB (BP1026B_II1837), BP1026B_II2435; succinate dehydrogenase cytochrome b subunit: BP1026B_II1840; succinate dehydrogenase membrane anchor subunit: BP1026B_II1839.
9) Fumarate <=> (S)-Malate. (S)-Malate <=> Fumarate + H2O (R01082, EC 4.2.1.2). Catalysed by fumarate hydratase, class I: BP1026B_II0413; fumarate hydratase, class II: fumC (BP1026B_I0844).
10) (S)-Malate <=> Oxaloacetate. (S)-Malate + NAD+ <=> Oxaloacetate + NADH + H+ (R00342, EC 1.1.1.37). Catalysed by malate dehydrogenase: mdh (BP1026B_II1843).

Pentose phosphate pathway (Pentose phosphate cycle) (module M00004, complete in this genome)
1) beta-D-Glucose 6-phosphate <=> D-Glucono-1,5-lactone 6-phosphate. beta-D-Glucose 6-phosphate + NADP+ <=> D-Glucono-1,5-lactone 6-phosphate + NADPH + H+ (R02736, EC 1.1.1.363, 1.1.1.49). Catalysed by glucose-6-phosphate 1-dehydrogenase: zwf (BP1026B_I0709). Alternatively: beta-D-Glucose 6-phosphate + NAD+ <=> D-Glucono-1,5-lactone 6-phosphate + NADH + H+ (R10907, EC 1.1.1.363). Catalysed by glucose-6-phosphate 1-dehydrogenase: zwf.
2) D-Glucono-1,5-lactone 6-phosphate <=> 6-Phospho-D-gluconate. D-Glucono-1,5-lactone 6-phosphate + H2O <=> 6-Phospho-D-gluconate (R02035, EC 3.1.1.31). Catalysed by 6-phosphogluconolactonase: pgl (BP1026B_I0708); 6-phosphogluconolactonase: BP1026B_I2429.
3) 6-Phospho-D-gluconate <=> D-Ribulose 5-phosphate. 6-Phospho-D-gluconate + NADP+ <=> D-Ribulose 5-phosphate + CO2 + NADPH + H+ (R01528, EC 1.1.1.44). Catalysed by 6-phosphogluconate dehydrogenase: gnd (BP1026B_II1874). Alternatively: 6-Phospho-D-gluconate + NAD+ <=> D-Ribulose 5-phosphate + CO2 + NADH + H+ (R10221, EC 1.1.1.343). Catalysed by 6-phosphogluconate dehydrogenase: gnd.
4) D-Ribulose 5-phosphate <=> D-Xylulose 5-phosphate (R01529, EC 5.1.3.1). Catalysed by ribulose-phosphate 3-epimerase: BP1026B_I0252.
5) From the product of step 3: D-Ribulose 5-phosphate <=> D-Ribose 5-phosphate. D-Ribose 5-phosphate <=> D-Ribulose 5-phosphate (R01056, EC 5.3.1.6). Catalysed by ribose 5-phosphate isomerase A: rpiA (BP1026B_I1832); ribose 5-phosphate isomerase B: BP1026B_II0281.
6) D-Ribose 5-phosphate + D-Xylulose 5-phosphate <=> Sedoheptulose 7-phosphate + D-Glyceraldehyde 3-phosphate. Sedoheptulose 7-phosphate + D-Glyceraldehyde 3-phosphate <=> D-Ribose 5-phosphate + D-Xylulose 5-phosphate (R01641, EC 2.2.1.1). Catalysed by transketolase: tktA (BP1026B_I0356), BP1026B_I1167, BP1026B_I1168.
7) Sedoheptulose 7-phosphate + D-Glyceraldehyde 3-phosphate <=> D-Erythrose 4-phosphate + D-Fructose 6-phosphate (R08575, EC 2.2.1.2). Catalysed by transaldolase: talB (BP1026B_I2442).
8) D-Erythrose 4-phosphate + D-Xylulose 5-phosphate <=> D-Fructose 6-phosphate + D-Glyceraldehyde 3-phosphate. D-Fructose 6-phosphate + D-Glyceraldehyde 3-phosphate <=> D-Erythrose 4-phosphate + D-Xylulose 5-phosphate (R01067, EC 2.2.1.1). Catalysed by transketolase: tktA, BP1026B_I1167, BP1026B_I1168.
9) D-Fructose 6-phosphate <=> alpha-D-Glucose 6-phosphate. alpha-D-Glucose 6-phosphate <=> D-Fructose 6-phosphate (R13199, EC 5.3.1.9). Catalysed by glucose-6-phosphate isomerase: pgi (BP1026B_I1348).
10) alpha-D-Glucose 6-phosphate <=> beta-D-Glucose 6-phosphate (R02739, EC 5.3.1.9). Catalysed by glucose-6-phosphate isomerase: pgi.

Valine/isoleucine biosynthesis, pyruvate => valine / 2-oxobutanoate => isoleucine (module M00019, complete in this genome)
1) Pyruvate <=> (S)-2-Acetolactate. (S)-2-Acetolactate + CO2 <=> 2 Pyruvate (R00226, EC 2.2.1.6). Catalysed by acetolactate synthase I/II/III large subunit: ilvI (BP1026B_I2360), ilvG (BP1026B_I3654), BP1026B_II0462, BP1026B_II0989, BP1026B_II2018; acetolactate synthase I/III small subunit: ilvH (BP1026B_I2359).
2) (S)-2-Acetolactate <=> 3-Hydroxy-3-methyl-2-oxobutanoic acid (R05071, EC 1.1.1.86). Catalysed by ketol-acid reductoisomerase: ilvC (BP1026B_I2358), BP1026B_II0334.
3) 3-Hydroxy-3-methyl-2-oxobutanoic acid => (R)-2,3-Dihydroxy-3-methylbutanoate. (R)-2,3-Dihydroxy-3-methylbutanoate + NADP+ <=> 3-Hydroxy-3-methyl-2-oxobutanoic acid + NADPH + H+ (R04440, EC 1.1.1.86). Catalysed by ketol-acid reductoisomerase: ilvC, BP1026B_II0334.
  Alternative to steps 2-3: (S)-2-Acetolactate => (R)-2,3-Dihydroxy-3-methylbutanoate. (R)-2,3-Dihydroxy-3-methylbutanoate + NADP+ <=> (S)-2-Acetolactate + NADPH + H+ (R04439, EC 1.1.1.86). Catalysed by ketol-acid reductoisomerase: ilvC, BP1026B_II0334.
4) (R)-2,3-Dihydroxy-3-methylbutanoate <=> 3-Methyl-2-oxobutanoic acid. (R)-2,3-Dihydroxy-3-methylbutanoate <=> 3-Methyl-2-oxobutanoic acid + H2O (R04441, EC 4.2.1.9). Catalysed by dihydroxy-acid dehydratase: ilvD (BP1026B_I2572).
5) 3-Methyl-2-oxobutanoic acid <=> L-Valine. L-Valine + 2-Oxoglutarate <=> 3-Methyl-2-oxobutanoic acid + L-Glutamate (R01214, EC 2.6.1.42). Catalysed by branched-chain amino acid aminotransferase: ilvE (BP1026B_I2757), BP1026B_II1940.
